A KEGG organism pathway
Organism: Salmonella enterica subsp. enterica serovar Typhimurium DT104 (Prokaryotes > Bacteria > Enterobacteria > Salmonella)
Genes are placed on KEGG's reference pathway by orthology. The organism may not use every step.

Reaction sequence 1:
Step 1: Chorismate <=> Isochorismate (R01717, EC 5.4.4.2). Catalysed by isochorismate synthase: entC (DT104_06231); menaquinone-specific isochorismate synthase: menF (DT104_23681).
Step 2: Isochorismate => 2-Succinyl-5-enolpyruvyl-6-hydroxy-3-cyclohexene-1-carboxylate. Isochorismate + 2-Oxoglutarate <=> 2-Succinyl-5-enolpyruvyl-6-hydroxy-3-cyclohexene-1-carboxylate + CO2 (R08165, EC 2.2.1.9). Catalysed by 2-succinyl-5-enolpyruvyl-6-hydroxy-3-cyclohexene-1-carboxylate synthase: menD (DT104_23671).
Step 3: 2-Succinyl-5-enolpyruvyl-6-hydroxy-3-cyclohexene-1-carboxylate => (1R,6R)-6-Hydroxy-2-succinylcyclohexa-2,4-diene-1-carboxylate. 2-Succinyl-5-enolpyruvyl-6-hydroxy-3-cyclohexene-1-carboxylate <=> (1R,6R)-6-Hydroxy-2-succinylcyclohexa-2,4-diene-1-carboxylate + Pyruvate (R08166, EC 4.2.99.20). Catalysed by 2-succinyl-6-hydroxy-2,4-cyclohexadiene-1-carboxylate synthase: yfbB (DT104_23661).
Step 4: (1R,6R)-6-Hydroxy-2-succinylcyclohexa-2,4-diene-1-carboxylate => 2-Succinylbenzoate. 2-Succinylbenzoate + H2O <=> (1R,6R)-6-Hydroxy-2-succinylcyclohexa-2,4-diene-1-carboxylate (R04031, EC 4.2.1.113). Catalysed by o-succinylbenzoate synthase: menC (DT104_23641).
Step 5: 2-Succinylbenzoate => 2-Succinylbenzoyl-CoA. ATP + 2-Succinylbenzoate + CoA <=> AMP + Diphosphate + 2-Succinylbenzoyl-CoA (R04030, EC 6.2.1.26). Catalysed by o-succinylbenzoate---CoA ligase: menE (DT104_23631).
Step 6: 2-Succinylbenzoyl-CoA <=> 1,4-Dihydroxy-2-naphthoyl-CoA. 2-Succinylbenzoyl-CoA <=> 1,4-Dihydroxy-2-naphthoyl-CoA + H2O (R07263, EC 4.1.3.36). Catalysed by naphthoate synthase: menB (DT104_23651).
Step 7: 1,4-Dihydroxy-2-naphthoyl-CoA => 1,4-Dihydroxy-2-naphthoate. 1,4-Dihydroxy-2-naphthoyl-CoA + H2O <=> 1,4-Dihydroxy-2-naphthoate + CoA (R07262, EC 3.1.2.28). Catalysed by 1,4-dihydroxy-2-naphthoyl-CoA hydrolase: DT104_13431.
Step 8: 1,4-Dihydroxy-2-naphthoate + all-trans-Polyprenyl diphosphate => Demethylmenaquinol. all-trans-Polyprenyl diphosphate + 1,4-Dihydroxy-2-naphthoate <=> Demethylmenaquinol + Diphosphate + CO2 (R10757, EC 2.5.1.74). Catalysed by 1,4-dihydroxy-2-naphthoate polyprenyltransferase: menA (DT104_40991).
Step 9: Demethylmenaquinol => Menaquinol. Demethylmenaquinol + S-Adenosyl-L-methionine <=> Menaquinol + S-Adenosyl-L-homocysteine (R09736, EC 2.1.1.163). Catalysed by demethylmenaquinone methyltransferase / 2-methoxy-6-polyprenyl-1,4-benzoquinol methylase: ubiE (DT104_39841).

Reaction sequence 2:
Step 1: Chorismate <=> 4-Hydroxybenzoate. 4-Hydroxybenzoate + Pyruvate <=> Chorismate (R01302, EC 4.1.3.40). Catalysed by chorismate lyase: ubiC (DT104_42271).
Step 2: 4-Hydroxybenzoate + all-trans-Polyprenyl diphosphate => 4-Hydroxy-3-polyprenylbenzoate. all-trans-Polyprenyl diphosphate + 4-Hydroxybenzoate <=> 4-Hydroxy-3-polyprenylbenzoate + Diphosphate (R05000, EC 2.5.1.39). Catalysed by 4-hydroxybenzoate polyprenyltransferase: ubiA (DT104_42281).
Step 3: 4-Hydroxy-3-polyprenylbenzoate => 2-Polyprenylphenol. 2-Polyprenylphenol + CO2 <=> 4-Hydroxy-3-polyprenylbenzoate (R04985, EC 4.1.1.98). Catalysed by 4-hydroxy-3-polyprenylbenzoate decarboxylase: yigC (DT104_39921); flavin prenyltransferase: ubiX (DT104_24121), DT104_29191.
Step 4: 2-Polyprenylphenol => 2-Polyprenyl-6-hydroxyphenol. 2-Polyprenylphenol + NADPH + H+ + Oxygen <=> 2-Polyprenyl-6-hydroxyphenol + NADP+ + H2O (R08768, EC 1.14.13.240). Catalysed by 2-polyprenylphenol 6-hydroxylase: DT104_30521.
Step 5: 2-Polyprenyl-6-hydroxyphenol => 2-Polyprenyl-6-methoxyphenol. 2-Polyprenyl-6-hydroxyphenol + S-Adenosyl-L-methionine <=> 2-Polyprenyl-6-methoxyphenol + S-Adenosyl-L-homocysteine (R08769, EC 2.1.1.222). Catalysed by 2-polyprenyl-6-hydroxyphenyl methylase / 3-demethylubiquinone-9 3-methyltransferase: ubiG (DT104_23341).
Step 6: 2-Polyprenyl-6-methoxyphenol => 2-Methoxy-6-all-trans-polyprenyl-1,4-benzoquinol. 2-Polyprenyl-6-methoxyphenol + Oxygen <=> 2-Methoxy-6-all-trans-polyprenyl-1,4-benzoquinol + H2O (R12658, EC 1.14.13.-). Catalysed by 2-octaprenyl-6-methoxyphenol hydroxylase: visB (DT104_30531).
Step 7: 2-Methoxy-6-all-trans-polyprenyl-1,4-benzoquinol => 5-Methoxy-2-methyl-3-(all-trans-polyprenyl)benzene-1,4-diol. S-Adenosyl-L-methionine + 2-Methoxy-6-all-trans-polyprenyl-1,4-benzoquinol <=> S-Adenosyl-L-homocysteine + 5-Methoxy-2-methyl-3-(all-trans-polyprenyl)benzene-1,4-diol (R09737, EC 2.1.1.201). Catalysed by demethylmenaquinone methyltransferase / 2-methoxy-6-polyprenyl-1,4-benzoquinol methylase: ubiE.
Step 8: 5-Methoxy-2-methyl-3-(all-trans-polyprenyl)benzene-1,4-diol => 3-Demethylubiquinol. 5-Methoxy-2-methyl-3-(all-trans-polyprenyl)benzene-1,4-diol + Reduced acceptor + Oxygen <=> 3-Demethylubiquinol + Acceptor + H2O (R12067, EC 1.14.99.60). Catalysed by 3-demethoxyubiquinol 3-hydroxylase: yleB (DT104_07011).
Step 9: 3-Demethylubiquinol => Ubiquinol. S-Adenosyl-L-methionine + 3-Demethylubiquinol <=> S-Adenosyl-L-homocysteine + Ubiquinol (R12657, EC 2.1.1.64). Catalysed by 2-polyprenyl-6-hydroxyphenyl methylase / 3-demethylubiquinone-9 3-methyltransferase: ubiG.

Further reactions:
  Phylloquinone => Phylloquinol. Phylloquinone + NADH + H+ <=> Phylloquinol + NAD+ (R03816, EC 1.6.5.2). Catalysed by NAD(P)H dehydrogenase (quinone): wrbA (DT104_11001); NAD(P)H dehydrogenase (quinone): ytfG (DT104_43891).
  Links 2-Polyprenyl-3-methyl-6-methoxy-1,4-benzoquinone and 2-Polyprenyl-3-methyl-5-hydroxy-6-methoxy-1,4-benzoquinone. 2-Polyprenyl-3-methyl-6-methoxy-1,4-benzoquinone + Reduced acceptor + Oxygen <=> 2-Polyprenyl-3-methyl-5-hydroxy-6-methoxy-1,4-benzoquinone + Acceptor + H2O (R08775, EC 1.14.13.-). Catalysed by 3-demethoxyubiquinol 3-hydroxylase: yleB.
  Menaquinone => Menaquinol. Menaquinone + H+ + NADH <=> Menaquinol + NAD+ (R02964, EC 1.6.5.2). Catalysed by NAD(P)H dehydrogenase (quinone): wrbA; NAD(P)H dehydrogenase (quinone): ytfG.
  2-Polyprenyl-6-methoxyphenol + Oxygen <=> 2-Polyprenyl-6-methoxy-1,4-benzoquinone + H2O (R08773, EC 1.14.13.-). Catalysed by 2-octaprenyl-6-methoxyphenol hydroxylase: visB.
  2-Polyprenyl-6-methoxy-1,4-benzoquinone + S-Adenosyl-L-methionine <=> 2-Polyprenyl-3-methyl-6-methoxy-1,4-benzoquinone + S-Adenosyl-L-homocysteine (R08774). Catalysed by demethylmenaquinone methyltransferase / 2-methoxy-6-polyprenyl-1,4-benzoquinol methylase: ubiE.

The pathway described above: Ubiquinone and other terpenoid-quinone biosynthesis - Salmonella enterica subsp. enterica serovar Typhimurium DT104
KEGG pathway send00130
Class: Metabolism > Metabolism of cofactors and vitamins

Modules complete in this genome:
  Menaquinone biosynthesis, chorismate (+ polyprenyl-PP) => menaquinol (M00116)
  Ubiquinone biosynthesis, prokaryotes, chorismate (+ polyprenyl-PP) => ubiquinol (M00117)
  Ubiquinone biosynthesis, O2-independent, prokaryotes, chorismate (+ polyprenyl-PP) => ubiquinol (M00989)
